De Novo Triacylglycerol Biosynthesis TG(20:4(5Z,8Z,11Z,14Z)/20:5(5Z,8Z,11Z,14Z,17Z)/22:0) (SMP0076811, PW077827)

Organism: Bos taurus
Category: Metabolite Pathway / Metabolic

Summary
A triglyceride (TG, triacylglycerol, TAG, or triacylglyceride) is an ester derived from glycerol and three fatty acids. Triglycerides are the main constituents of body fat in humans and other animals, as well as vegetable fat. They are also present in the blood to enable the bidirectional transference of adipose fat and blood glucose from the liver, and are a major component of human skin oils (Wikipedia). De novo biosynthesis of triglycerides is also known as the phosphatidic acid pathway, and it is mainly associated with the liver and adipose tissue. All membrane-localized enzymes are coloured dark green in the image. First, dihydroxyacetone phosphate (or glycerone phosphate) from glycolysis is used by the cytosolic enzyme glycerol-3-phosphate dehydrogenase [NAD(+)] to synthesize sn-glycerol 3-phosphate. Second, the mitochondrial outer membrane enzyme glycerol-3-phosphate acyltransferase esterifies an acyl-group to the sn-1 position of sn-glycerol 3-phosphate to form 1-acyl-sn-glycerol 3-phosphate (lysophosphatidic acid or LPA). The next three steps are localized to the endoplasmic reticulum membrane. The enzyme 1-acyl-sn-glycerol-3-phosphate acyltransferase converts LPA into phosphatidic acid (1,2-diacyl-sn-glycerol 3-phosphate) by esterifying an acyl-group to the sn-2 position of the glycerol backbone. Next, magnesium-dependent phosphatidate phosphatase catalyzes the conversion of phosphatidic acid into diacylglycerol. Last, the enzyme diacylglycerol O-acyltransferase synthesizes triacylglycerol from diacylglycerol and a fatty acyl-CoA.

Reactions and transport
1. NADH + Dihydroxyacetone phosphate + Hydrogen Ion => NAD + Glycerol 3-phosphate; catalyst: Glycerol-3-phosphate dehydrogenase [NAD(+)], cytoplasmic (GPD1)
2. Arachidonyl-CoA + Glycerol 3-phosphate => Coenzyme A + LPA(20:4(5Z,8Z,11Z,14Z)/0:0); catalyst: Dihydroxyacetone phosphate acyltransferase (GNPAT)
3. Transport: LPA(20:4(5Z,8Z,11Z,14Z)/0:0) [Mitochondrial Outer Membrane] => LPA(20:4(5Z,8Z,11Z,14Z)/0:0) [Endoplasmic Reticulum Membrane]
4. Eicosapentaenoyl-CoA + LPA(20:4(5Z,8Z,11Z,14Z)/0:0) => Coenzyme A + PA(20:4(5Z,8Z,11Z,14Z)/20:5(5Z,8Z,11Z,14Z,17Z)); catalyst: 1-acyl-sn-glycerol-3-phosphate acyltransferase alpha (AGPAT1)
5. Water + PA(20:4(5Z,8Z,11Z,14Z)/20:5(5Z,8Z,11Z,14Z,17Z)) => DG(20:4(5Z,8Z,11Z,14Z)/20:5(5Z,8Z,11Z,14Z,17Z)/0:0) + Phosphate; catalyst: Lipin 1 (LPIN1)
6. DG(20:4(5Z,8Z,11Z,14Z)/20:5(5Z,8Z,11Z,14Z,17Z)/0:0) + Docosanoyl-CoA => Coenzyme A + TG(20:4(5Z,8Z,11Z,14Z)/20:5(5Z,8Z,11Z,14Z,17Z)/22:0); catalyst: Diacylglycerol O-acyltransferase 1 (DGAT1)

Linked pathways
Glycolysis via Dihydroxyacetone phosphate

Proteins
Glycerol-3-phosphate dehydrogenase [NAD(+)], cytoplasmic (GPD1, Q5EA88); Dihydroxyacetone phosphate acyltransferase (GNPAT, A4IF87); Lipin 1 (LPIN1, E1BPE8); Diacylglycerol O-acyltransferase 1 (DGAT1, Q8MK44); 1-acyl-sn-glycerol-3-phosphate acyltransferase alpha (AGPAT1, Q95JH2)

Metabolites
Arachidonyl-CoA; Coenzyme A; DG(20:4(5Z,8Z,11Z,14Z)/20:5(5Z,8Z,11Z,14Z,17Z)/0:0); Dihydroxyacetone phosphate; Docosanoyl-CoA; Eicosapentaenoyl-CoA; Glycerol 3-phosphate; Hydrogen Ion; LPA(20:4(5Z,8Z,11Z,14Z)/0:0); NAD; NADH; PA(20:4(5Z,8Z,11Z,14Z)/20:5(5Z,8Z,11Z,14Z,17Z)); Phosphate; TG(20:4(5Z,8Z,11Z,14Z)/20:5(5Z,8Z,11Z,14Z,17Z)/22:0); Water

References
PMID 8944226, PMID 16305752, PMID 11860120, PMID 19393038, PMID 11827942, PMID 12077321